A KEGG organism pathway
Organism: Actinobacillus pleuropneumoniae JL03 (serotype 3) (Prokaryotes > Bacteria > other Gammaproteobacteria > Actinobacillus)
Derived from the reference map by orthology, which does not show that the pathway is active here.

[Reactions]
L-Aspartate => L-Asparagine. ATP + L-Aspartate + Ammonia <=> AMP + Diphosphate + L-Asparagine (R00483, EC 6.3.1.1). Catalysed by aspartate--ammonia ligase: asnA (APJL_1876).
L-Asparagine => L-Aspartate. L-Asparagine + H2O <=> L-Aspartate + Ammonia (R00485, EC 3.5.1.1). Catalysed by L-asparaginase: APJL_0650, ansB (APJL_0136).
Glycine <=> L-Serine. 5,10-Methylenetetrahydrofolate + Glycine + H2O <=> Tetrahydrofolate + L-Serine (R00945, EC 2.1.2.1). Catalysed by glycine hydroxymethyltransferase: glyA (APJL_0212).

The pathway described above: Cyanoamino acid metabolism - Actinobacillus pleuropneumoniae JL03 (serotype 3)
KEGG pathway apj00460
Class: Metabolism > Metabolism of other amino acids
